One subsystem of SRR9206185.asm1 (Gibbons-Lab/2021_microbiome_course_data), a genome-scale metabolic model of an organism or community that the file does not name: 6 reactions and 5 genes.
The model file names no subsystems; reactions are grouped by the subsystem or pathway that their identifiers have in BiGG, VMH, KEGG or MetaCyc, so a group may be only a fragment of its pathway.

- 4-aminobenzoate-glutamate [extracellular space] + H+ [extracellular space] → 4-aminobenzoate-glutamate [cytosol] + H+ [cytosol]. ABG4t2, encoded by k141_60_57.
- Calcium [cytosol] + Sodium [extracellular space] ⇌ Calcium [extracellular space] + Sodium [cytosol]. CAt6, encoded by k141_50_56.
- Beta D-Galactose [extracellular space] + H+ [extracellular space] → Beta D-Galactose [cytosol] + H+ [cytosol]. GALt2_3, no gene assigned.
- H+ [extracellular space] + Sodium [extracellular space] → H+ [cytosol] + Sodium [cytosol]. NAt6, encoded by k141_130_54 or k141_60_122.
- H+ [extracellular space] + D-Sorbitol [extracellular space] → H+ [cytosol] + D-Sorbitol [cytosol]. D sorbitol transport in via proton symport, no gene assigned.
- Sodium [extracellular space] + Phosphate [extracellular space] → Sodium [cytosol] + Phosphate [cytosol]. Major Facilitator(MFS) TCDB:2.A.1.14.6, encoded by k141_28_13.

Subsystem: Secondary transporters